Xylene degradation in Cellulomonas flavigena (strain ATCC 482 / DSM 20109 / NCIB 8073 / NRS 134)
Subsystem of Path2Models BMID000000140743, a genome-scale metabolic model of Cellulomonas flavigena (strain ATCC 482 / DSM 20109 / NCIB 8073 / NRS 134). It holds 4 reactions and 5 genes.
The model assigns no subsystems; reactions are grouped by the KEGG pathway of their KEGG reaction, so a group may be only a fragment of its pathway. Arrows are two-way because the pipeline did not curate directions.

- H(+) + NADH(2-) + acetyl-CoA(4-) <-> CoA + acetaldehyde + NAD(+) in the intracellular. acetaldehyde:NAD+ oxidoreductase (CoA-acetylating) (EC 1.2.1.10), encoded by Cfla_1049 or MetaCyc_GHDJ_1519_MONOMER or MetaCyc_GHDJ_2484_MONOMER or MetaCyc_GHDJ_2621_MONOMER. KEGG R00228.
- H(+) + NADH(2-) + dioxygen + p-cumate <-> cis-5,6-dihydroxy-4-isopropylcyclohexa-1,3-dienecarboxylate + NAD(+) in the intracellular. R05247 (EC 1.13.11.-, 1.14.12.-), encoded by Cfla_1673. KEGG R05247.
- 2-Hydroxy-cis-hex-2,4-dienoate + H2O <-> 4-hydroxy-2-oxohexanoate in the intracellular. R05297 (EC 4.2.1.132, 4.2.1.80), no gene assigned. KEGG R05297, R05864.
- pyruvate + propanal <-> 4-hydroxy-2-oxohexanoate in the intracellular. R05298 (EC 4.1.3.-, 4.1.3.39), no gene assigned. KEGG R05298.

Genes: Cfla_1049, MetaCyc_GHDJ_1519_MONOMER, MetaCyc_GHDJ_2484_MONOMER, MetaCyc_GHDJ_2621_MONOMER, Cfla_1673